861.5 (emmamglass/PATHGENN): Fatty Acid Degradation
Organism: Fusobacterium ulcerans
7 reactions and 10 genes.
The model file names no subsystems; reactions are grouped by the subsystem or pathway that their identifiers have in BiGG, VMH, KEGG or MetaCyc, so a group may be only a fragment of its pathway.
Identifiers like ful:C4N20_16090 are KEGG genes, often of other species, which seem to stand in for this genome's matching genes.

1. Acetyl-Coa C-Acyltransferase, Putative / 3-Ketoacyl-Coa Thiolase, Putative, EC 2.3.1.9
   2 Acetyl-CoA <=> CoA + Acetoacetyl-CoA  (cytosol)
   Genes: ful:C4N20_16090 or ful:C4N20_11775

2. primary_alcohol:NAD+ oxidoreductase, EC 1.1.1.1, 1.1.1.71
   1-Alcohol + NAD <=> NADH + H+ + RCHO  (cytosol)
   Genes: ful:C4N20_07835 or ajo:RZ95_07805

3. Butanoyl-CoA:oxygen 2-oxidoreductase, EC 1.3.3.6, 1.3.8.1, 1.3.99.-
   FAD + Butyryl-CoA <=> FADH2 + Crotonyl-CoA  (cytosol)
   Genes: fnu:FN1424 or ful:C4N20_10245 or cazo:G3A45_00360 or ctc:CTC_01387 or psyt:DSAG12_01122

4. Probable Enoyl-Coa Hydratase/Isomerase, EC 4.2.1.-, 4.2.1.17, 4.2.1.55
   H2O + Crotonyl-CoA <=> (S)-3-Hydroxybutyryl-CoA  (cytosol)
   Genes: ful:C4N20_11780

5. Lauroyl-CoA:(acceptor) 2,3-oxidoreductase, EC 1.3.3.6, 1.3.99.-, 1.3.99.13
   (2E)-Dodecenoyl-CoA + FADH2 => Lauroyl-CoA + FAD  (cytosol)
   Genes: psyt:DSAG12_01122

6. Octanoyl-CoA:oxygen 2-oxidoreductase, EC 1.3.3.6, 1.3.99.-, 1.3.99.13
   (2E)-Octenoyl-CoA + FADH2 => Octanoyl-CoA + FAD  (cytosol)
   Genes: psyt:DSAG12_01122

7. Decanoyl-CoA:(acceptor) 2,3-oxidoreductase, EC 1.3.3.6, 1.3.99.-, 1.3.99.13
   (2E)-Decenoyl-CoA + FADH2 => Decanoyl-CoA + FAD  (cytosol)
   Genes: psyt:DSAG12_01122